One subsystem of BtaSBML2964 (kaist-sbml/BtaSBML2964), a genome-scale metabolic model of Homo sapiens: 65 reactions and 20 genes.

1. 5,6,7,8-tetrahydrobiopterin:NAD+ oxidoreductase, EC 1.5.1.34
   dihydrobiopterin + H+ + NADH <-> NAD+ + tetrahydrobiopterin  (cytosol)
   Genes: QDPR
   Evidence: PMID 7317032
   KEGG R01793; MetaNetX MNXR107172, MNXR97436

2. dihydrofolate:NAD+ oxidoreductase, EC 1.5.1.3
   folate + NADH <-> dihydrofolate + NAD+  (cytosol)
   Genes: DHFR
   Evidence: PMID 15153070, 1631094, 6882460
   KEGG R02235; MetaNetX MNXR97399

3. 5,6,7,8-tetrahydrofolate:NAD+ oxidoreductase, EC 1.5.1.3
   dihydrofolate + H+ + NADH <-> NAD+ + THF  (cytosol)
   Genes: DHFR
   Evidence: PMID 15153070, 1631094, 6882460
   KEGG R00936; MetaNetX MNXR97402

4. MAR03972
   formaldehyde + THF -> 5,10-methylene-THF + H2O  (cytosol)
   KEGG R09093

5. 5,10-methylenetetrahydrofolate:NADP+ oxidoreductase, EC 1.5.1.5
   5,10-methenyl-THF + NADPH <-> 5,10-methylene-THF + NADP+  (cytosol)
   Genes: MTHFD1
   Evidence: PMID 12937168, 14597174, 15033905, 16171773, 23838, 3053686, 8218174
   KEGG R01220; MetaNetX MNXR101749

6. 5-methyltetrahydrofolate:NADP+ oxidoreductase, EC 1.5.1.20
   5,10-methylene-THF + 2 H+ + NADPH -> 5-methyl-THF + NADP+  (cytosol)
   Genes: MTHFR
   Evidence: PMID 7920641
   KEGG R01224; MetaNetX MNXR101752

7. 5-methyltetrahydrofolate:NAD+ oxidoreductase, EC 1.5.1.20
   5,10-methylene-THF + 2 H+ + NADH -> 5-methyl-THF + NAD+  (cytosol)
   Genes: MTHFR
   Evidence: PMID 1119805, 2383427
   KEGG R07168; MetaNetX MNXR101751

8. 5,10-methylenetetrahydrofolate:NAD+ oxidoreductase, EC 1.5.1.5
   5,10-methenyl-THF + NADH <-> 5,10-methylene-THF + NAD+  (cytosol)
   Genes: MTHFD1
   KEGG R01218; MetaNetX MNXR101750

9. 5,6,7,8-tetrahydrofolate:NADP+ oxidoreductase, EC 1.5.1.3
   dihydrofolate + H+ + NADPH <-> NADP+ + THF  (cytosol)
   Genes: DHFR
   Evidence: PMID 15153070, 16171773, 1631094, 6882460, 962851
   KEGG R00939; MetaNetX MNXR97401

10. Formate:tetrahydrofolate ligase (ADP-forming), EC 3.5.4.9, 6.3.4.3
   ATP + formate + THF -> 10-formyl-THF + ADP + Pi  (cytosol)
   Genes: MTHFD1
   Evidence: PMID 12024029, 16171773, 3053686
   KEGG R00943; MetaNetX MNXR99672

11. 10-formyltetrahydrofolate:NADP+ oxidoreductase, EC 1.5.1.6
   10-formyl-THF + H2O + NADP+ -> CO2 + H+ + NADPH + THF  (cytosol)
   Genes: ALDH1L1 or ALDH1L2
   Evidence: PMID 10204077, 12065246, 2733692, 3196754
   KEGG R00941; MetaNetX MNXR99670

12. MAR08108, EC 6.3.2.17
   4 ATP + 4 glutamate + THF -> 4 ADP + 4 H+ + pentaglutamyl-folate(THF) + 4 Pi  (cytosol)
   Genes: FPGS
   MetaNetX MNXR99625

13. MAR08109, EC 6.3.2.17
   ATP + glutamate + pentaglutamyl-folate(THF) -> ADP + H+ + hexaglutamyl-folate(THF) + Pi  (cytosol)
   Genes: FPGS
   MetaNetX MNXR99626

14. MAR08110, EC 6.3.2.17
   ATP + glutamate + hexaglutamyl-folate(THF) -> ADP + H+ + heptaglutamyl-folate(THF) + Pi  (cytosol)
   Genes: FPGS
   MetaNetX MNXR99627

15. 5,10-Methenyltetrahydrofolate 5-hydrolase (decyclizing), EC 3.5.4.9
   10-formyl-THF + H+ <-> 5,10-methenyl-THF + H2O  (cytosol)
   Genes: MTHFD1
   Evidence: PMID 12937168, 16171773, 3053686
   KEGG R01655; MetaNetX MNXR101748

16. 5-Formiminotetrahydrofolate ammonia-lyase (cyclizing), EC 4.3.1.4
   5,10-methenyl-THF + NH3 <-> 5-formiminotetrahydrofolate + H+  (cytosol)
   Genes: FTCD
   Evidence: PMID 10673422, 10773664, 14697341, 15272307, 7050870
   KEGG R02302; MetaNetX MNXR99667

17. 10-Formyltetrahydrofolate:L-glutamate ligase (ADP-forming), EC 6.3.2.17
   10-formyl-THF + 4 ATP + 4 glutamate -> 10-formyl-THF-glu(5) + 4 ADP + 4 H+ + 4 Pi  (cytosol)
   Genes: FPGS
   KEGG R01654; MetaNetX MNXR99631

18. MAR07910, EC 6.3.2.17
   10-formyl-THF-glu(5) + ATP + glutamate -> 10-formyl-THF-glu(6) + ADP + H+ + Pi  (cytosol)
   Genes: FPGS
   MetaNetX MNXR99632

19. MAR07912, EC 6.3.2.17
   10-formyl-THF-glu(6) + ATP + glutamate -> 10-formyl-THF-glu(7) + ADP + H+ + Pi  (cytosol)
   Genes: FPGS
   MetaNetX MNXR99624

20. dihydrofolate:NADP+ oxidoreductase, EC 1.5.1.3
   folate + NADPH <-> dihydrofolate + NADP+  (cytosol)
   Genes: DHFR
   Evidence: PMID 15153070, 16171773, 1631094, 4396284, 6882460, 962851
   KEGG R02236; MetaNetX MNXR97400

21. MAR08105, EC 6.3.2.17
   4 ATP + dihydrofolate + 4 glutamate -> 4 ADP + 4 H+ + pentaglutamyl-folate(DHF) + 4 Pi  (cytosol)
   Genes: FPGS
   MetaNetX MNXR99628

22. MAR08106, EC 6.3.2.17
   ATP + glutamate + pentaglutamyl-folate(DHF) -> ADP + H+ + hexaglutamyl-folate(DHF) + Pi  (cytosol)
   Genes: FPGS
   MetaNetX MNXR99629

23. MAR08107, EC 6.3.2.17
   ATP + glutamate + hexaglutamyl-folate(DHF) -> ADP + H+ + heptaglutamyl-folate(DHF) + Pi  (cytosol)
   Genes: FPGS
   MetaNetX MNXR99630

24. dihydrofolate:NADP+ oxidoreductase, EC 1.5.1.3
   folate + NADPH -> dihydrofolate + NADP+  (mitochondria)
   Genes: DHFR
   Evidence: PMID 15153070, 16171773, 1631094, 4396284, 6882460, 962851
   KEGG R02236; MetaNetX MNXR97400

25. 5,6,7,8-tetrahydrofolate:NADP+ oxidoreductase, EC 1.5.1.3
   dihydrofolate + H+ + NADPH <-> NADP+ + THF  (mitochondria)
   Genes: DHFR
   Evidence: PMID 15153070, 16171773, 1631094, 6882460, 962851
   KEGG R00939; MetaNetX MNXR97401

26. glycine:NAD+ 2-oxidoreductase (tetrahydrofolate-methylene-adding), EC 1.8.1.4, 2.1.2.10
   glycine + NAD+ + THF -> 5,10-methylene-THF + CO2 + H+ + NADH + NH3  (mitochondria)
   Genes: AMT or DLD or GLDC or GCSH
   Evidence: PMID 7916605
   KEGG R01221; MetaNetX MNXR100330

27. 5,10-methylenetetrahydrofolate:NAD+ oxidoreductase, EC 1.5.1.15
   5,10-methenyl-THF + NADH <-> 5,10-methylene-THF + NAD+  (mitochondria)
   Genes: MTHFD2 or MTHFD2L
   Evidence: PMID 12024029, 1392622, 16171773, 3258307, 8218174
   KEGG R01218; MetaNetX MNXR101750

28. 5,10-methylenetetrahydrofolate:NADP+ oxidoreductase, EC 1.5.1.5
   5,10-methenyl-THF + NADPH <-> 5,10-methylene-THF + NADP+  (mitochondria)
   Genes: MTHFD1 or MTHFD2 or MTHFD1L
   Evidence: PMID 12937168, 14597174, 15033905, 16171773, 23838, 3053686, 8218174
   KEGG R01220; MetaNetX MNXR101749

29. Formate:tetrahydrofolate ligase (ADP-forming), EC 3.5.4.9, 6.3.4.3
   ATP + formate + THF -> 10-formyl-THF + ADP + Pi  (mitochondria)
   Genes: MTHFD2 or MTHFD2L or MTHFD1L
   Evidence: PMID 12024029, 16171773, 3053686
   KEGG R00943; MetaNetX MNXR99672

30. 5,10-Methenyltetrahydrofolate 5-hydrolase (decyclizing), EC 3.5.4.9
   10-formyl-THF + H+ <-> 5,10-methenyl-THF + H2O  (mitochondria)
   Genes: MTHFD2 or MTHFD2L or MTHFD1L
   Evidence: PMID 12937168, 16171773, 3053686
   KEGG R01655; MetaNetX MNXR101748

31. S-Aminomethyldihydrolipoylprotein:(6S)-tetrahydrofolate aminomethyltransferase (ammonia-forming), EC 2.1.2.10
   5,10-methenyl-THF + H2O -> 5-formyl-THF + H+  (mitochondria)
   Genes: AMT or DLD or GLDC or GCSH
   Evidence: PMID 7916605
   KEGG R02300; MetaNetX MNXR99614

32. 5-Formyltetrahydrofolate cyclo-ligase (ADP-forming), EC 6.3.3.2
   5-formyl-THF + ATP -> 5,10-methenyl-THF + ADP + Pi  (mitochondria)
   Genes: MTHFS
   Evidence: PMID 12207015, 12764149, 8522195
   KEGG R02301; MetaNetX MNXR99668

33. 10-Formyltetrahydrofolate:L-glutamate ligase (ADP-forming), EC 6.3.2.17
   10-formyl-THF + 4 ATP + 4 glutamate -> 10-formyl-THF-glu(5) + 4 ADP + 4 H+ + 4 Pi  (mitochondria)
   Genes: FPGS
   KEGG R01654; MetaNetX MNXR99631

34. MAR07911, EC 6.3.2.17
   10-formyl-THF-glu(5) + ATP + glutamate -> 10-formyl-THF-glu(6) + ADP + H+ + Pi  (mitochondria)
   Genes: FPGS
   MetaNetX MNXR99632

35. MAR07913, EC 6.3.2.17
   10-formyl-THF-glu(6) + ATP + glutamate -> 10-formyl-THF-glu(7) + ADP + H+ + Pi  (mitochondria)
   Genes: FPGS
   MetaNetX MNXR99646

36. MAR08115, EC 6.3.2.17
   4 ATP + 4 glutamate + THF -> 4 ADP + 4 H+ + pentaglutamyl-folate(THF) + 4 Pi  (mitochondria)
   Genes: FPGS
   MetaNetX MNXR99646

37. MAR08116, EC 6.3.2.17
   ATP + glutamate + pentaglutamyl-folate(THF) -> ADP + H+ + hexaglutamyl-folate(THF) + Pi  (mitochondria)
   Genes: FPGS
   MetaNetX MNXR99626

38. MAR08117, EC 6.3.2.17
   ATP + glutamate + hexaglutamyl-folate(THF) -> ADP + H+ + heptaglutamyl-folate(THF) + Pi  (mitochondria)
   Genes: FPGS
   MetaNetX MNXR99627

39. MAR08112, EC 6.3.2.17
   4 ATP + dihydrofolate + 4 glutamate -> 4 ADP + 4 H+ + pentaglutamyl-folate(DHF) + 4 Pi  (mitochondria)
   Genes: FPGS
   MetaNetX MNXR99628

40. MAR08113, EC 6.3.2.17
   ATP + glutamate + pentaglutamyl-folate(DHF) -> ADP + H+ + hexaglutamyl-folate(DHF) + Pi  (mitochondria)
   Genes: FPGS
   MetaNetX MNXR99629

41. MAR08114, EC 6.3.2.17
   ATP + glutamate + hexaglutamyl-folate(DHF) -> ADP + H+ + heptaglutamyl-folate(DHF) + Pi  (mitochondria)
   Genes: FPGS
   MetaNetX MNXR99630

42. 5-Formyltetrahydrofolate:L-glutamate N-formiminotransferase, EC 2.1.2.5
   5-formyl-THF + glutamate -> H+ + THF + N-formyl-L-glutamate  (cytosol)
   Genes: FTCD
   KEGG R03189; MetaNetX MNXR100282

43. GTP 3',8-cyclase [(8S)-3',8-cyclo-7,8-dihydroguanosine 5'-triphosphate-forming], EC 4.1.99.18
   GTP + H2O -> cPMP + PPi  (cytosol)
   Genes: MOCS1
   KEGG R09394; MetaNetX MNXR112822

44. thiocarboxylated molybdopterin synthase:cyclic pyranopterin phosphate sulfurtransferase
   cPMP + 7 H+ + 8 NADPH + 2 PAPS -> 8 H2O + molybdopterin + 8 NADP+ + 2 PAP  (cytosol)
   Genes: MOCS2 or MOCS2
   KEGG R09395; MetaNetX MNXR112823

45. ATP:molybdopterin adenylyltransferase, EC 2.7.7.75
   ATP + H+ + molybdopterin -> adenylated molybdopterin + PPi  (cytosol)
   Genes: GPHN
   KEGG R09726; MetaNetX MNXR101730

46. MAR07922, EC 3.4.19.9
   10-formyl-THF-glu(7) + H2O -> 10-formyl-THF-glu(6) + glutamate  (extracellular)
   Genes: GGH

47. MAR07921, EC 3.4.19.9
   10-formyl-THF-glu(6) + H2O -> 10-formyl-THF-glu(5) + glutamate  (extracellular)
   Genes: GGH

48. MAR07920, EC 3.4.19.9
   10-formyl-THF-glu(5) + 4 H2O -> 10-formyl-THF + 4 glutamate  (extracellular)
   Genes: GGH

49. MAR07925, EC 3.4.19.9
   10-formyl-THF-glu(7) + H2O -> 10-formyl-THF-glu(6) + glutamate  (lysosome)
   Genes: GGH

50. MAR07919, EC 3.4.19.9
   10-formyl-THF-glu(6) + H2O -> 10-formyl-THF-glu(5) + glutamate  (lysosome)
   Genes: GGH

51. MAR07916, EC 3.4.19.9
   10-formyl-THF-glu(5) + 4 H2O -> 10-formyl-THF + 4 glutamate  (lysosome)
   Genes: GGH

52. MAR08139, EC 3.4.19.9
   H2O + heptaglutamyl-folate(DHF) -> glutamate + hexaglutamyl-folate(DHF)  (extracellular)
   Genes: GGH

53. MAR08135, EC 3.4.19.9
   H2O + hexaglutamyl-folate(DHF) -> glutamate + pentaglutamyl-folate(DHF)  (extracellular)
   Genes: GGH

54. MAR08129, EC 3.4.19.9
   4 H2O + pentaglutamyl-folate(DHF) -> dihydrofolate + 4 glutamate  (extracellular)
   Genes: GGH

55. MAR08140, EC 3.4.19.9
   H2O + heptaglutamyl-folate(DHF) -> glutamate + hexaglutamyl-folate(DHF)  (lysosome)
   Genes: GGH

56. MAR08136, EC 3.4.19.9
   H2O + hexaglutamyl-folate(DHF) -> glutamate + pentaglutamyl-folate(DHF)  (lysosome)
   Genes: GGH

57. MAR08130, EC 3.4.19.9
   4 H2O + pentaglutamyl-folate(DHF) -> dihydrofolate + 4 glutamate  (lysosome)
   Genes: GGH

58. MAR08141, EC 3.4.19.9
   H2O + heptaglutamyl-folate(THF) -> glutamate + hexaglutamyl-folate(THF)  (extracellular)
   Genes: GGH

59. MAR08137, EC 3.4.19.9
   H2O + hexaglutamyl-folate(THF) -> glutamate + pentaglutamyl-folate(THF)  (extracellular)
   Genes: GGH

60. tetrahydropteroyl-poly-gamma-glutamate gamma-glutamylhydrolase, EC 3.4.19.9
   4 H2O + pentaglutamyl-folate(THF) -> 4 glutamate + THF  (extracellular)
   Genes: GGH
   KEGG R04242

61. MAR08142, EC 3.4.19.9
   H2O + heptaglutamyl-folate(THF) -> glutamate + hexaglutamyl-folate(THF)  (lysosome)
   Genes: GGH

62. MAR08138, EC 3.4.19.9
   H2O + hexaglutamyl-folate(THF) -> glutamate + pentaglutamyl-folate(THF)  (lysosome)
   Genes: GGH

63. tetrahydropteroyl-poly-gamma-glutamate gamma-glutamylhydrolase, EC 3.4.19.9
   4 H2O + pentaglutamyl-folate(THF) -> 4 glutamate + THF  (lysosome)
   Genes: GGH
   KEGG R04242

64. 5-Formyltetrahydrofolate cyclo-ligase (ADP-forming), EC 6.3.3.2
   5-formyl-THF + ATP -> 5,10-methenyl-THF + ADP + Pi  (cytosol)
   Genes: MTHFS
   KEGG R02301; MetaNetX MNXR99672

65. formate:NAD+ oxidoreductase, EC 1.5.1.6
   formate + NAD+ -> CO2 + NADH  (cytosol)
   Genes: ALDH1L2
   Rhea 15986, 15985; KEGG R00519; MetaNetX MNXR99501

Subsystem: Folate metabolism